SRR9222483.asm1 (Gibbons-Lab/2021_microbiome_course_data): Energy Production and Conversion
Organism: an organism or community that the file does not name
7 reactions and 6 genes.
The model file names no subsystems; reactions are grouped by the subsystem or pathway that their identifiers have in BiGG, VMH, KEGG or MetaCyc, so a group may be only a fragment of its pathway.

1. Acetolactate synthase (ACLS_a), EC 2.2.1.6
   H+ + Pyruvate + Thiamine diphosphate => CO2 + Hydroxy ethyl Thiamin diphosphate  (cytosol)
   Genes: k141_158_2

2. FADH2 dehydrogenase (menaquinone 7 as acceptor) (FADH2D)
   FADH2 + Menaquinone 7 => FAD + Menaquinol 7  (cytosol)
   Genes: k141_117_32

3. Isocitrate:NADP+ oxidoreductase (decarboxylating) (ICITRED)
   Isocitrate + NADP+ <=> H+ + NADPH + Oxalosuccinate  (cytosol)
   Genes: k141_91_25

4. Oxalosuccinate carboxy-lyase (2-oxoglutarate-forming) (OSUCCL)
   H+ + Oxalosuccinate => 2-Oxoglutarate + CO2  (cytosol)
   Genes: k141_91_25

5. Phosphofructokinase (s7p) (PFK_4)
   ATP + Sedoheptulose 7-phosphate => ADP + Sedoheptulose 1,7-bisphosphate + H+  (cytosol)
   Genes: k141_191_89

6. Pyruvate:menaquinone oxidoreductase (POX3)
   H2O + Menaquinone 7 + Pyruvate => Acetate + CO2 + Menaquinol 7  (cytosol)
   Genes: k141_91_6

7. Succinate dehydrogenase dehydrogenase (menaquinone 8 as acceptor) (SUCD2)
   FAD + 2 H+ + Menaquinone 7 + Succinate => FADH2 + Fumarate + Menaquinol 7  (cytosol)
   Genes: k141_121_4

Genes: k141_158_2, k141_117_32, k141_91_25, k141_191_89, k141_91_6, k141_121_4